type I lipoteichoic acid biosynthesis (S. aureus) in an organism or community that the file does not name
Subsystem of filtered-Reactions.tbl (DriesClose/Validation-PaRMMoSaHN), a genome-scale metabolic model of an organism or community that the file does not name. It holds 44 reactions and 4 genes.

reaction | equation | compartment | EC | gene rule | PMID
UTP:alpha-D-glucose-1-phosphate uridylyltransferase | UTP + Glucose-1-phosphate <-> PPi + UDP-glucose | cytosol | 2.7.7.64, 2.7.7.9 | KDHFCO_05835 | -
ATP:1,2-diacylglycerol 3-phosphotransferase | ATP + 1,2-Diacyl-sn-glycerol <-> ADP + 1,2-diacyl-sn-glycerol 3-phosphate | cytosol | 2.7.1.107 | KDHFCO_02315 | -
CTP:phosphatidate cytidyltransferase | CTP + 1,2-diacyl-sn-glycerol 3-phosphate <-> PPi + H+ + CDP-diacylglycerol | cytosol | 2.7.7.41 | KDHFCO_12530 | -
CDPdiacylglycerol:sn-glycerol-3-phosphate 3-phosphatidyltransferase | Glycerol-3-phosphate + CDP-diacylglycerol <-> CMP + Phosphatidylglycerophosphate | cytosol | 2.7.8.5 | KDHFCO_11555 | -
diacylglycerol kinase (n-C12:0) | ATP + 1,2-Diacyl-sn-glycerol didodecanoyl -> ADP + 1,2-didodecanoyl-sn-glycerol 3-phosphate | cytosol | 2.7.1.107 | KDHFCO_02315 | -
CDP-diacylglycerol synthetase (n-C12:0) | CTP + 1,2-didodecanoyl-sn-glycerol 3-phosphate -> PPi + H+ + CDP-1,2-didodecanoylglycerol | cytosol | 2.7.7.41 | KDHFCO_12530 | -
Phosphatidylglycerol synthase (n-C12:0) | Glycerol-3-phosphate + CDP-1,2-didodecanoylglycerol -> CMP + Phosphatidylglycerophosphate didodecanoyl | cytosol | 2.7.8.5 | KDHFCO_11555 | -
diacylglycerol kinase (n-C14:0) | ATP + 1,2-Diacyl-sn-glycerol ditetradecanoyl -> ADP + 1,2-ditetradecanoyl-sn-glycerol 3-phosphate | cytosol | 2.7.1.107 | KDHFCO_02315 | -
CDP-diacylglycerol synthetase (n-C14:0) | CTP + 1,2-ditetradecanoyl-sn-glycerol 3-phosphate -> PPi + H+ + CDP-1,2-ditetradecanoylglycerol | cytosol | 2.7.7.41 | KDHFCO_12530 | -
Phosphatidylglycerol synthase (n-C14:0) | Glycerol-3-phosphate + CDP-1,2-ditetradecanoylglycerol -> CMP + Phosphatidylglycerophosphate ditetradecanoyl | cytosol | 2.7.8.5 | KDHFCO_11555 | -
diacylglycerol kinase (n-C14:1) | ATP + 1,2-Diacyl-sn-glycerol ditetradec-7-enoyl -> ADP + 1,2-ditetradec-7-enoyl-sn-glycerol 3-phosphate | cytosol | 2.7.1.107 | KDHFCO_02315 | -
CDP-diacylglycerol synthetase (n-C14:1) | CTP + 1,2-ditetradec-7-enoyl-sn-glycerol 3-phosphate -> PPi + H+ + CDP-1,2-ditetradec-7-enoylglycerol | cytosol | 2.7.7.41 | KDHFCO_12530 | -
Phosphatidylglycerol synthase (n-C14:1) | Glycerol-3-phosphate + CDP-1,2-ditetradec-7-enoylglycerol -> CMP + Phosphatidylglycerophosphate ditetradec-7-enoyl | cytosol | 2.7.8.5 | KDHFCO_11555 | -
diacylglycerol kinase (n-C16:0) | ATP + 1,2-Diacyl-sn-glycerol dihexadecanoyl -> ADP + 1,2-dihexadecanoyl-sn-glycerol 3-phosphate | cytosol | 2.7.1.107 | KDHFCO_02315 | -
CDP-diacylglycerol synthetase (n-C16:0) | CTP + 1,2-dihexadecanoyl-sn-glycerol 3-phosphate -> PPi + H+ + CDP-1,2-dihexadecanoylglycerol | cytosol | 2.7.7.41 | KDHFCO_12530 | -
Phosphatidylglycerol synthase (n-C16:0) | Glycerol-3-phosphate + CDP-1,2-dihexadecanoylglycerol -> CMP + Phosphatidylglycerophosphate dihexadecanoyl | cytosol | 2.7.8.5 | KDHFCO_11555 | -
diacylglycerol kinase (n-C16:1) | ATP + 1,2-Diacyl-sn-glycerol dihexadec-9-enoyl -> ADP + 1,2-dihexadec-9-enoyl-sn-glycerol 3-phosphate | cytosol | 2.7.1.107 | KDHFCO_02315 | -
CDP-diacylglycerol synthetase (n-C16:1) | CTP + 1,2-dihexadec-9-enoyl-sn-glycerol 3-phosphate -> PPi + H+ + CDP-1,2-dihexadec-9-enoylglycerol | cytosol | 2.7.7.41 | KDHFCO_12530 | -
Phosphatidylglycerol synthase (n-C16:1) | Glycerol-3-phosphate + CDP-1,2-dihexadec-9-enoylglycerol -> CMP + Phosphatidylglycerophosphate dihexadec-9-enoyl | cytosol | 2.7.8.5 | KDHFCO_11555 | -
diacylglycerol kinase (n-C18:0) | ATP + 1,2-Diacyl-sn-glycerol dioctadecanoyl -> ADP + 1,2-dioctadecanoyl-sn-glycerol 3-phosphate | cytosol | 2.7.1.107 | KDHFCO_02315 | -
CDP-diacylglycerol synthetase (n-C18:0) | CTP + 1,2-dioctadecanoyl-sn-glycerol 3-phosphate -> PPi + H+ + CDP-1,2-dioctadecanoylglycerol | cytosol | 2.7.7.41 | KDHFCO_12530 | -
Phosphatidylglycerol synthase (n-C18:0) | Glycerol-3-phosphate + CDP-1,2-dioctadecanoylglycerol -> CMP + Phosphatidylglycerophosphate dioctadecanoyl | cytosol | 2.7.8.5 | KDHFCO_11555 | -
diacylglycerol kinase (n-C18:1) | ATP + 1,2-Diacyl-sn-glycerol dioctadec-11-enoyl -> ADP + 1,2-dioctadec-11-enoyl-sn-glycerol 3-phosphate | cytosol | 2.7.1.107 | KDHFCO_02315 | -
CDP-diacylglycerol synthetase (n-C18:1) | CTP + 1,2-dioctadec-11-enoyl-sn-glycerol 3-phosphate -> PPi + H+ + CDP-1,2-dioctadec-11-enoylglycerol | cytosol | 2.7.7.41 | KDHFCO_12530 | -
Phosphatidylglycerol synthase (n-C18:1) | Glycerol-3-phosphate + CDP-1,2-dioctadec-11-enoylglycerol -> CMP + Phosphatidylglycerophosphate dioctadec-11-enoyl | cytosol | 2.7.8.5 | KDHFCO_11555 | -
isoheptadecanoyl-Diacylglycerol kinase | ATP + 1,2-Diisoheptadecanoyl-sn-glycerol -> ADP + 1,2-diisoheptadecanoyl-sn-glycerol 3-phosphate | cytosol | 2.7.1.107 | KDHFCO_02315 | -
isoheptadecanoyl-phosphatidate cytidylyltransferase | CTP + 1,2-diisoheptadecanoyl-sn-glycerol 3-phosphate <-> PPi + H+ + CDP-1,2-diisoheptadecanoylglycerol | cytosol | 2.7.7.41 | KDHFCO_12530 | -
isoheptadecanoyl-CDPdiacylglycerol:sn-glycerol-3-phosphate 3-phosphatidyltransferase | Glycerol-3-phosphate + CDP-1,2-diisoheptadecanoylglycerol <-> CMP + Diisoheptadecanoylphosphatidylglycerophosphate | cytosol | 2.7.8.5 | KDHFCO_11555 | -
anteisoheptadecanoyl-Diacylglycerol kinase | ATP + 1,2-Dianteisoheptadecanoyl-sn-glycerol -> ADP + 1,2-dianteisoheptadecanoyl-sn-glycerol 3-phosphate | cytosol | 2.7.1.107 | KDHFCO_02315 | -
anteisoheptadecanoyl-phosphatidate cytidylyltransferase | CTP + 1,2-dianteisoheptadecanoyl-sn-glycerol 3-phosphate <-> PPi + H+ + CDP-1,2-dianteisoheptadecanoylglycerol | cytosol | 2.7.7.41 | KDHFCO_12530 | -
anteisoheptadecanoyl-CDPdiacylglycerol:sn-glycerol-3-phosphate 3-phosphatidyltransferase | Glycerol-3-phosphate + CDP-1,2-dianteisoheptadecanoylglycerol <-> CMP + Dianteisoheptadecanoylphosphatidylglycerophosphate | cytosol | 2.7.8.5 | KDHFCO_11555 | -
isotetradecanoyl-Diacylglycerol kinase | ATP + 1,2-Diisotetradecanoyl-sn-glycerol -> ADP + 1,2-diisotetradecanoyl-sn-glycerol 3-phosphate | cytosol | 2.7.1.107 | KDHFCO_02315 | -
isotetradecanoyl-phosphatidate cytidylyltransferase | CTP + 1,2-diisotetradecanoyl-sn-glycerol 3-phosphate <-> PPi + H+ + CDP-1,2-diisotetradecanoylglycerol | cytosol | 2.7.7.41 | KDHFCO_12530 | -
isotetradecanoyl-CDPdiacylglycerol:sn-glycerol-3-phosphate 3-phosphatidyltransferase | Glycerol-3-phosphate + CDP-1,2-diisotetradecanoylglycerol <-> CMP + Diisotetradecanoylphosphatidylglycerophosphate | cytosol | 2.7.8.5 | KDHFCO_11555 | -
isopentadecanoyl-Diacylglycerol kinase | ATP + 1,2-Diisopentadecanoyl-sn-glycerol -> ADP + 1,2-diisopentadecanoyl-sn-glycerol 3-phosphate | cytosol | 2.7.1.107 | KDHFCO_02315 | -
isopentadecanoyl-phosphatidate cytidylyltransferase | CTP + 1,2-diisopentadecanoyl-sn-glycerol 3-phosphate <-> PPi + H+ + CDP-1,2-diisopentadecanoylglycerol | cytosol | 2.7.7.41 | KDHFCO_12530 | -
isopentadecanoyl-CDPdiacylglycerol:sn-glycerol-3-phosphate 3-phosphatidyltransferase | Glycerol-3-phosphate + CDP-1,2-diisopentadecanoylglycerol <-> CMP + Diisopentadecanoylphosphatidylglycerophosphate | cytosol | 2.7.8.5 | KDHFCO_11555 | -
anteisopentadecanoyl-Diacylglycerol kinase | ATP + 1,2-Dianteisopentadecanoyl-sn-glycerol -> ADP + 1,2-dianteisopentadecanoyl-sn-glycerol 3-phosphate | cytosol | 2.7.1.107 | KDHFCO_02315 | -
anteisopentadecanoyl-phosphatidate cytidylyltransferase | CTP + 1,2-dianteisopentadecanoyl-sn-glycerol 3-phosphate <-> PPi + H+ + CDP-1,2-dianteisopentadecanoylglycerol | cytosol | 2.7.7.41 | KDHFCO_12530 | -
anteisopentadecanoyl-CDPdiacylglycerol:sn-glycerol-3-phosphate 3-phosphatidyltransferase | Glycerol-3-phosphate + CDP-1,2-dianteisopentadecanoylglycerol <-> CMP + Dianteisopentadecanoylphosphatidylglycerophosphate | cytosol | 2.7.8.5 | KDHFCO_11555 | -
isohexadecanoyl-Diacylglycerol kinase | ATP + 1,2-Diisohexadecanoyl-sn-glycerol -> ADP + 1,2-diisohexadecanoyl-sn-glycerol 3-phosphate | cytosol | 2.7.1.107 | KDHFCO_02315 | -
isohexadecanoyl-phosphatidate cytidylyltransferase | CTP + 1,2-diisohexadecanoyl-sn-glycerol 3-phosphate <-> PPi + H+ + CDP-1,2-diisohexadecanoylglycerol | cytosol | 2.7.7.41 | KDHFCO_12530 | -
isohexadecanoyl-CDPdiacylglycerol:sn-glycerol-3-phosphate 3-phosphatidyltransferase | Glycerol-3-phosphate + CDP-1,2-diisohexadecanoylglycerol <-> CMP + Diisohexadecanoylphosphatidylglycerophosphate | cytosol | 2.7.8.5 | KDHFCO_11555 | -
CDP-2-O-(3'-hydroxy)geranyl-3-O-geranyl-sn-glycerol synthase | CTP + 2-O-(3’-hydroxy)geranyl-3-O-geranyl-sn-glycerol -> PPi + CDP-2-O-(3’-hydroxy)geranyl-3-O-geranyl-sn-glycerol | cytosol | 2.7.7.41 | KDHFCO_12530 | -

Genes: KDHFCO_05835, KDHFCO_12530, KDHFCO_11555, KDHFCO_02315